A KEGG organism pathway
Organism: Rhodococcus sp. DMU1 (Prokaryotes > Bacteria > Actinomycetota > Rhodococcus)
The steps and any description are KEGG's general ones. This genome's genes are matched to them by orthology.
Only part of this genome's gene assignments is listed here.

[Reactions]
4-Methyl-2-oxopentanoate + Thiamin diphosphate => 3-Methyl-1-hydroxybutyl-ThPP. 4-Methyl-2-oxopentanoate + Thiamin diphosphate <=> 3-Methyl-1-hydroxybutyl-ThPP + CO2 (R07601, EC 1.2.4.4). Catalysed by 2-oxoisovalerate dehydrogenase E1 component subunit alpha: pdhA (HFP48_10585).
3-Methyl-1-hydroxybutyl-ThPP + Enzyme N6-(lipoyl)lysine <=> [Dihydrolipoyllysine-residue (2-methylpropanoyl)transferase] S-(3-methylbutanoyl)dihydrolipoyllysine + Thiamin diphosphate (R07602, EC 1.2.4.4). Catalysed by 2-oxoisovalerate dehydrogenase E1 component subunit alpha: pdhA.
[Dihydrolipoyllysine-residue (2-methylpropanoyl)transferase] S-(3-methylbutanoyl)dihydrolipoyllysine => 3-Methylbutanoyl-CoA + Enzyme N6-(dihydrolipoyl)lysine. 3-Methylbutanoyl-CoA + Enzyme N6-(dihydrolipoyl)lysine <=> CoA + [Dihydrolipoyllysine-residue (2-methylpropanoyl)transferase] S-(3-methylbutanoyl)dihydrolipoyllysine (R04097, EC 2.3.1.168). Catalysed by 2-oxoisovalerate dehydrogenase E2 component (dihydrolipoyl transacylase): HFP48_15270.
Enzyme N6-(dihydrolipoyl)lysine => Enzyme N6-(lipoyl)lysine. Enzyme N6-(dihydrolipoyl)lysine + NAD+ <=> Enzyme N6-(lipoyl)lysine + NADH + H+ (R07618, EC 1.8.1.4). Catalysed by dihydrolipoyl dehydrogenase: lpdA (HFP48_20425), lpdA (HFP48_22840).
3-Methylcrotonyl-CoA => 3-Methylglutaconyl-CoA. ATP + 3-Methylcrotonyl-CoA + HCO3- <=> ADP + Orthophosphate + 3-Methylglutaconyl-CoA (R04138, EC 6.4.1.4). Catalysed by 3-methylcrotonyl-CoA carboxylase beta subunit: HFP48_18905.
(R)-Methylmalonyl-CoA <=> Succinyl-CoA (R00833, EC 5.4.99.2). Catalysed by methylmalonyl-CoA mutase: mutA (HFP48_13915), scpA (HFP48_13920); methylmalonyl-CoA mutase, C-terminal domain: HFP48_26385.
3-Methyl-2-oxobutanoic acid + Thiamin diphosphate => 2-Methyl-1-hydroxypropyl-ThPP. 3-Methyl-2-oxobutanoic acid + Thiamin diphosphate <=> 2-Methyl-1-hydroxypropyl-ThPP + CO2 (R07599, EC 1.2.4.4). Catalysed by 2-oxoisovalerate dehydrogenase E1 component subunit alpha: pdhA.
2-Methyl-1-hydroxypropyl-ThPP + Enzyme N6-(lipoyl)lysine <=> [Dihydrolipoyllysine-residue (2-methylpropanoyl)transferase] S-(2-methylpropanoyl)dihydrolipoyllysine + Thiamin diphosphate (R07600, EC 1.2.4.4). Catalysed by 2-oxoisovalerate dehydrogenase E1 component subunit alpha: pdhA.
(S)-3-Methyl-2-oxopentanoic acid + Thiamin diphosphate => 2-Methyl-1-hydroxybutyl-ThPP. (S)-3-Methyl-2-oxopentanoic acid + Thiamin diphosphate <=> 2-Methyl-1-hydroxybutyl-ThPP + CO2 (R07603, EC 1.2.4.4). Catalysed by 2-oxoisovalerate dehydrogenase E1 component subunit alpha: pdhA.
Enzyme N6-(lipoyl)lysine + 2-Methyl-1-hydroxybutyl-ThPP => [Dihydrolipoyllysine-residue (2-methylpropanoyl)transferase] S-(2-methylbutanoyl)dihydrolipoyllysine + Thiamin diphosphate. 2-Methyl-1-hydroxybutyl-ThPP + Enzyme N6-(lipoyl)lysine <=> [Dihydrolipoyllysine-residue (2-methylpropanoyl)transferase] S-(2-methylbutanoyl)dihydrolipoyllysine + Thiamin diphosphate (R07604, EC 1.2.4.4). Catalysed by 2-oxoisovalerate dehydrogenase E1 component subunit alpha: pdhA.
[Dihydrolipoyllysine-residue (2-methylpropanoyl)transferase] S-(2-methylbutanoyl)dihydrolipoyllysine => (S)-2-Methylbutanoyl-CoA + Enzyme N6-(dihydrolipoyl)lysine. (S)-2-Methylbutanoyl-CoA + Enzyme N6-(dihydrolipoyl)lysine <=> CoA + [Dihydrolipoyllysine-residue (2-methylpropanoyl)transferase] S-(2-methylbutanoyl)dihydrolipoyllysine (R03174, EC 2.3.1.168). Catalysed by 2-oxoisovalerate dehydrogenase E2 component (dihydrolipoyl transacylase): HFP48_15270.
2-Methylacetoacetyl-CoA => Propanoyl-CoA + Acetyl-CoA. Propanoyl-CoA + Acetyl-CoA <=> CoA + 2-Methylacetoacetyl-CoA (R00927, EC 2.3.1.16). Catalysed by acetyl-CoA acyltransferase: HFP48_27375.
Acetyl-CoA <=> Acetoacetyl-CoA. 2 Acetyl-CoA <=> CoA + Acetoacetyl-CoA (R00238, EC 2.3.1.16, 2.3.1.9). Catalysed by acetyl-CoA C-acetyltransferase: HFP48_02525, HFP48_26425, HFP48_29700; acetyl-CoA acyltransferase: HFP48_27375.
[Dihydrolipoyllysine-residue (2-methylpropanoyl)transferase] S-(2-methylpropanoyl)dihydrolipoyllysine => 2-Methylpropanoyl-CoA + Enzyme N6-(dihydrolipoyl)lysine. 2-Methylpropanoyl-CoA + Enzyme N6-(dihydrolipoyl)lysine <=> CoA + [Dihydrolipoyllysine-residue (2-methylpropanoyl)transferase] S-(2-methylpropanoyl)dihydrolipoyllysine (R02662, EC 2.3.1.168). Catalysed by 2-oxoisovalerate dehydrogenase E2 component (dihydrolipoyl transacylase): HFP48_15270.
Acetoacetate <=> Acetoacetyl-CoA. Succinyl-CoA + Acetoacetate <=> Succinate + Acetoacetyl-CoA (R00410, EC 2.8.3.5). Catalysed by 3-oxoacid CoA-transferase subunit A: HFP48_25000.
L-3-Aminoisobutanoate <=> (S)-Methylmalonate semialdehyde. L-3-Aminoisobutanoate + 2-Oxoglutarate <=> (S)-Methylmalonate semialdehyde + L-Glutamate (R04188, EC 2.6.1.22). Catalysed by 4-aminobutyrate aminotransferase / (S)-3-amino-2-methylpropionate transaminase / 5-aminovalerate transaminase: gabT (HFP48_22430), gabT (HFP48_27625).

The pathway described above: Valine, leucine and isoleucine degradation - Rhodococcus sp. DMU1
KEGG pathway rhdm00280
Class: Metabolism > Amino acid metabolism
